blankName (saracardoso/Metabolic_Models): Glycerolipid metabolism
Organism: Homo sapiens
74 reactions and 66 genes.

- glyceraldehyde + H+ + NADPH -> glycerol + NADP+ in the cytosol. MAR00453 (EC 1.1.1.1, 1.1.1.2, 1.1.1.21, 1.1.1.72), encoded by AKR1B1 or AKR1A1 or ADH6 or ADH1A or ADH7 or ADH1B or ADH5 or AKR1B10 or ADH4 or ADH1C. PMID 11716357, 6753936, 6815419, 8916913, 9693960. Closed in the default model.
- glyceraldehyde + H2O + NAD+ -> glycerate + 2 H+ + NADH in the cytosol. MAR00456 (EC 1.2.1.3), encoded by ALDH3A2 or ALDH2 or ALDH1B1 or ALDH9A1 or ALDH7A1. PMID 12705826, 170276, 6189823, 6285247, 8155713. Closed in the default model.
- glycerol + NADP+ -> glyceraldehyde + H+ + NADPH in the mitochondria. MAR00458 (EC 1.1.1.1, 1.1.1.2, 1.1.1.21, 1.1.1.72), encoded by AKR1B1 or AKR1A1 or ADH6 or ADH1A or ADH7 or ADH1B or ADH5 or AKR1B10 or ADH4 or ADH1C. PMID 11716357, 6753936, 6815419, 8916913, 9693960. Closed in the default model.
- glyceraldehyde + H2O + NAD+ -> glycerate + 2 H+ + NADH in the mitochondria. MAR00459 (EC 1.2.1.3), encoded by ALDH3A2 or ALDH2 or ALDH1B1 or ALDH9A1 or ALDH7A1. PMID 12705826, 170276, 6189823, 6285247, 8155713. Closed in the default model.
- lauroyl-CoA + sn-glycerol-3-phosphate -> 1-acylglycerol-3P-laur + CoA in the cytosol. MAR00486 (EC 2.3.1.15), encoded by GPAM or GPAT3 or GPAT4 or GPAT2. PMID 12573444, 17170135, 17389595.
- sn-glycerol-3-phosphate + tridecanoyl-CoA -> 1-acylglycerol-3P-tridec + CoA in the cytosol. MAR00487 (EC 2.3.1.15), encoded by GPAM or GPAT3 or GPAT4 or GPAT2. PMID 12573444, 17170135, 17389595.
- myristoyl-CoA + sn-glycerol-3-phosphate -> 1-acylglycerol-3P-myrist + CoA in the cytosol. MAR00488 (EC 2.3.1.15), encoded by GPAM or GPAT3 or GPAT4 or GPAT2. PMID 12573444, 17170135, 17389595.
- (9E)-tetradecenoyl-CoA + sn-glycerol-3-phosphate -> 1-acylglycerol-3P-9-tetrade + CoA in the cytosol. MAR00489 (EC 2.3.1.15), encoded by GPAM or GPAT3 or GPAT4 or GPAT2. PMID 12573444, 17170135, 17389595.
- (7Z)-tetradecenoyl-CoA + sn-glycerol-3-phosphate -> 1-acylglycerol-3P-7-tetrade + CoA in the cytosol. MAR00490 (EC 2.3.1.15), encoded by GPAM or GPAT3 or GPAT4 or GPAT2. PMID 12573444, 17170135, 17389595.
- 5-tetradecenoyl-CoA + sn-glycerol-3-phosphate -> 1-acylglycerol-3P-5-tetrade + CoA in the cytosol. MAR00491 (EC 2.3.1.15), encoded by GPAM or GPAT3 or GPAT4 or GPAT2. PMID 12573444, 17170135, 17389595.
- pentadecanoyl-CoA + sn-glycerol-3-phosphate -> 1-acylglycerol-3P-pentade + CoA in the cytosol. MAR00492 (EC 2.3.1.15), encoded by GPAM or GPAT3 or GPAT4 or GPAT2. PMID 12573444, 17170135, 17389595.
- palmitoyl-CoA + sn-glycerol-3-phosphate -> 1-acylglycerol-3P-palm + CoA in the cytosol. MAR00493 (EC 2.3.1.15), encoded by GPAM or GPAT3 or GPAT4 or GPAT2. PMID 12573444, 17170135, 17389595.
- palmitoleoyl-CoA + sn-glycerol-3-phosphate -> 1-acylglycerol-3P-palmn + CoA in the cytosol. MAR00494 (EC 2.3.1.15), encoded by GPAM or GPAT3 or GPAT4 or GPAT2. PMID 12573444, 17170135, 17389595. Closed in the default model.
- 7-hexadecenoyl-CoA + sn-glycerol-3-phosphate -> 1-acylglycerol-3P-7-hexade + CoA in the cytosol. MAR00495 (EC 2.3.1.15), encoded by GPAM or GPAT3 or GPAT4 or GPAT2. PMID 12573444, 17170135, 17389595.
- heptadecanoyl-CoA + sn-glycerol-3-phosphate -> 1-acylglycerol-3P-heptade + CoA in the cytosol. MAR00496 (EC 2.3.1.15), encoded by GPAM or GPAT3 or GPAT4 or GPAT2. PMID 12573444, 17170135, 17389595.
- (10Z)-heptadecenoyl-CoA + sn-glycerol-3-phosphate -> 1-acylglycerol-3P-10-heptade + CoA in the cytosol. MAR00497 (EC 2.3.1.15), encoded by GPAM or GPAT3 or GPAT4 or GPAT2. PMID 12573444, 17170135, 17389595.
- 9-heptadecenoyl-CoA + sn-glycerol-3-phosphate -> 1-acylglycerol-3P-9-heptade + CoA in the cytosol. MAR00498 (EC 2.3.1.15), encoded by GPAM or GPAT3 or GPAT4 or GPAT2. PMID 12573444, 17170135, 17389595.
- sn-glycerol-3-phosphate + stearoyl-CoA -> 1-acylglycerol-3P-stea + CoA in the cytosol. MAR00499 (EC 2.3.1.15), encoded by GPAM or GPAT3 or GPAT4 or GPAT2. PMID 12573444, 17170135, 17389595.
- (13Z)-octadecenoyl-CoA + sn-glycerol-3-phosphate -> 1-acylglycerol-3P-13-octade + CoA in the cytosol. MAR00500 (EC 2.3.1.15), encoded by GPAM or GPAT3 or GPAT4 or GPAT2. PMID 12573444, 17170135, 17389595.
- cis-vaccenoyl-CoA + sn-glycerol-3-phosphate -> 1-acylglycerol-3P-cis-vac + CoA in the cytosol. MAR00501 (EC 2.3.1.15), encoded by GPAM or GPAT3 or GPAT4 or GPAT2. PMID 12573444, 17170135, 17389595.
- oleoyl-CoA + sn-glycerol-3-phosphate -> 1-acylglycerol-3P-ol + CoA in the cytosol. MAR00502 (EC 2.3.1.15), encoded by GPAM or GPAT3 or GPAT4 or GPAT2. PMID 12573444, 17170135, 17389595.
- (9E)-octadecenoyl-CoA + sn-glycerol-3-phosphate -> 1-acylglycerol-3P-9-octade + CoA in the cytosol. MAR00503 (EC 2.3.1.15), encoded by GPAM or GPAT3 or GPAT4 or GPAT2. PMID 12573444, 17170135, 17389595.
- (7Z)-octadecenoyl-CoA + sn-glycerol-3-phosphate -> 1-acylglycerol-3P-7-octade + CoA in the cytosol. MAR00504 (EC 2.3.1.15), encoded by GPAM or GPAT3 or GPAT4 or GPAT2. PMID 12573444, 17170135, 17389595.
- (6Z,9Z)-octadecadienoyl-CoA + sn-glycerol-3-phosphate -> 1-acylglycerol-3P-6,9-octa + CoA in the cytosol. MAR00505 (EC 2.3.1.15), encoded by GPAM or GPAT3 or GPAT4 or GPAT2. PMID 12573444, 17170135, 17389595.
- nonadecanoyl-CoA + sn-glycerol-3-phosphate -> 1-acylglycerol-3P-nanode + CoA in the cytosol. MAR00506 (EC 2.3.1.15), encoded by GPAM or GPAT3 or GPAT4 or GPAT2.
- eicosanoyl-CoA + sn-glycerol-3-phosphate -> 1-acylglycerol-3P-eico + CoA in the cytosol. MAR00507 (EC 2.3.1.15), encoded by GPAM or GPAT3 or GPAT4 or GPAT2. PMID 12573444, 17170135, 17389595.
- (13Z)-eicosenoyl-CoA + sn-glycerol-3-phosphate -> 1-acylglycerol-3P-13-eicose + CoA in the cytosol. MAR00508 (EC 2.3.1.15), encoded by GPAM or GPAT3 or GPAT4 or GPAT2. PMID 12573444, 17170135, 17389595.
- (11Z)-eicosenoyl-CoA + sn-glycerol-3-phosphate -> 1-acylglycerol-3P-11-eico + CoA in the cytosol. MAR00509 (EC 2.3.1.15), encoded by GPAM or GPAT3 or GPAT4 or GPAT2. PMID 12573444, 17170135, 17389595.
- 9-eicosenoyl-CoA + sn-glycerol-3-phosphate -> 1-acylglycerol-3P-9-eicose + CoA in the cytosol. MAR00510 (EC 2.3.1.15), encoded by GPAM or GPAT3 or GPAT4 or GPAT2. PMID 12573444, 17170135, 17389595.
- (8Z,11Z)-eicosadienoyl-CoA + sn-glycerol-3-phosphate -> 1-acylglycerol-3P-8,11-eico + CoA in the cytosol. MAR00511 (EC 2.3.1.15), encoded by GPAM or GPAT3 or GPAT4 or GPAT2. PMID 12573444, 17170135, 17389595.
- (5Z,8Z,11Z)-eicosatrienoyl-CoA + sn-glycerol-3-phosphate -> 1-acylglycerol-3P-5,8,11-eico + CoA in the cytosol. MAR00512 (EC 2.3.1.15), encoded by GPAM or GPAT3 or GPAT4 or GPAT2. PMID 12573444, 17170135, 17389595.
- heneicosanoyl-CoA + sn-glycerol-3-phosphate -> 1-acylglycerol-3P-heneico + CoA in the cytosol. MAR00513 (EC 2.3.1.15), encoded by GPAM or GPAT3 or GPAT4 or GPAT2.
- docosanoyl-CoA + sn-glycerol-3-phosphate -> 1-acylglycerol-3P-docosa + CoA in the cytosol. MAR00514 (EC 2.3.1.15), encoded by GPAM or GPAT3 or GPAT4 or GPAT2. PMID 12573444, 17170135, 17389595.
- (13Z)-docosenoyl-CoA + sn-glycerol-3-phosphate -> 1-acylglycerol-3P-13-docose + CoA in the cytosol. MAR00515 (EC 2.3.1.15), encoded by GPAM or GPAT3 or GPAT4 or GPAT2. PMID 12573444, 17170135, 17389595.
- (11Z)-docosenoyl-CoA + sn-glycerol-3-phosphate -> 1-acylglycerol-3P-11-docose + CoA in the cytosol. MAR00516 (EC 2.3.1.15), encoded by GPAM or GPAT3 or GPAT4 or GPAT2. PMID 12573444, 17170135, 17389595.
- sn-glycerol-3-phosphate + tricosanoyl-CoA -> 1-acylglycerol-3P-trico + CoA in the cytosol. MAR00517 (EC 2.3.1.15), encoded by GPAM or GPAT3 or GPAT4 or GPAT2. PMID 12573444, 17170135, 17389595.
- sn-glycerol-3-phosphate + tetracosanoyl-CoA -> 1-acylglycerol-3P-tetraco + CoA in the cytosol. MAR00518 (EC 2.3.1.15), encoded by GPAM or GPAT3 or GPAT4 or GPAT2. PMID 12573444, 17170135, 17389595.
- (15Z)-tetracosenoyl-CoA + sn-glycerol-3-phosphate -> 1-acylglycerol-3P-15-tetra + CoA in the cytosol. MAR00519 (EC 2.3.1.15), encoded by GPAM or GPAT3 or GPAT4 or GPAT2. PMID 12573444, 17170135, 17389595.
- hexacosanoyl-CoA + sn-glycerol-3-phosphate -> 1-acylglycerol-3P-hexacosa + CoA in the cytosol. MAR00520 (EC 2.3.1.15), encoded by GPAM or GPAT3 or GPAT4 or GPAT2. PMID 12573444, 17170135, 17389595.
- hexacosenoyl-CoA + sn-glycerol-3-phosphate -> 1-acylglycerol-3P-hexecose + CoA in the cytosol. MAR00521 (EC 2.3.1.15), encoded by GPAM or GPAT3 or GPAT4 or GPAT2. PMID 12573444, 17170135, 17389595.
- linolenoyl-CoA + sn-glycerol-3-phosphate -> 1-acylglycerol-3P-linolen + CoA in the cytosol. MAR00522 (EC 2.3.1.15), encoded by GPAM or GPAT3 or GPAT4 or GPAT2. PMID 12573444, 17170135, 17389595.
- (6Z,9Z,12Z,15Z)-octadecatetraenoyl-CoA + sn-glycerol-3-phosphate -> 1-acylglycerol-3P-6,9,12,15-octa + CoA in the cytosol. MAR00523 (EC 2.3.1.15), encoded by GPAM or GPAT3 or GPAT4 or GPAT2. PMID 12573444, 17170135, 17389595.
- (8Z,11Z,14Z,17Z)-eicosatetraenoyl-CoA + sn-glycerol-3-phosphate -> 1-acylglycerol-3P-8,11,14,17-eico + CoA in the cytosol. MAR00524 (EC 2.3.1.15), encoded by GPAM or GPAT3 or GPAT4 or GPAT2. PMID 12573444, 17170135, 17389595.
- (5Z,8Z,11Z,14Z,17Z)-eicosapentaenoyl-CoA + sn-glycerol-3-phosphate -> 1-acylglycerol-3P-5,8,11,14,17-eico + CoA in the cytosol. MAR00525 (EC 2.3.1.15), encoded by GPAM or GPAT3 or GPAT4 or GPAT2. PMID 12573444, 17170135, 17389595.
- (7Z,10Z,13Z,16Z,19Z)-docosapentaenoyl-CoA + sn-glycerol-3-phosphate -> 1-acylglycerol-3P-7,10,13,16,19-docosa + CoA in the cytosol. MAR00526 (EC 2.3.1.15), encoded by GPAM or GPAT3 or GPAT4 or GPAT2. PMID 12573444, 17170135, 17389595.
- (9Z,12Z,15Z,18Z,21Z)-tetracosapentaenoyl-CoA + sn-glycerol-3-phosphate -> 1-acylglycerol-3P-9,12,15,18,21-tetra + CoA in the cytosol. MAR00527 (EC 2.3.1.15), encoded by GPAM or GPAT3 or GPAT4 or GPAT2. PMID 12573444, 17170135, 17389595.
- (6Z,9Z,12Z,15Z,18Z,21Z)-tetracosahexaenoyl-CoA + sn-glycerol-3-phosphate -> 1-acylglycerol-3P-6,9,12,15,18,21-tetra + CoA in the cytosol. MAR00528 (EC 2.3.1.15), encoded by GPAM or GPAT3 or GPAT4 or GPAT2. PMID 12573444, 17170135, 17389595.
- (4Z,7Z,10Z,13Z,16Z,19Z)-docosahexaenoyl-CoA + sn-glycerol-3-phosphate -> 1-acylglycerol-3P-4,7,10,13,16,19-doco + CoA in the cytosol. MAR00529 (EC 2.3.1.15), encoded by GPAM or GPAT3 or GPAT4 or GPAT2. PMID 12573444, 17170135, 17389595.
- (11Z,14Z,17Z)-eicosatrienoyl-CoA + sn-glycerol-3-phosphate -> 1-acylglycerol-3P-11,14,17-eico + CoA in the cytosol. MAR00530 (EC 2.3.1.15), encoded by GPAM or GPAT3 or GPAT4 or GPAT2. PMID 12573444, 17170135, 17389595.
- 13,16,19-docosatrienoyl-CoA + sn-glycerol-3-phosphate -> 1-acylglycerol-3P-13,16,19-doco + CoA in the cytosol. MAR00531 (EC 2.3.1.15), encoded by GPAM or GPAT3 or GPAT4 or GPAT2. PMID 12573444, 17170135, 17389595.
- 10,13,16,19-docosatetraenoyl-CoA + sn-glycerol-3-phosphate -> 1-acylglycerol-3P-10,13,16,19-doco + CoA in the cytosol. MAR00532 (EC 2.3.1.15), encoded by GPAM or GPAT3 or GPAT4 or GPAT2. PMID 12573444, 17170135, 17389595.
- 12,15,18,21-tetracosatetraenoyl-CoA + sn-glycerol-3-phosphate -> 1-acylglycerol-3P-12,15,18,21-tetra + CoA in the cytosol. MAR00533 (EC 2.3.1.15), encoded by GPAM or GPAT3 or GPAT4 or GPAT2. PMID 12573444, 17170135, 17389595.
- linoleoyl-CoA + sn-glycerol-3-phosphate -> 1-acylglycerol-3P-lin + CoA in the cytosol. MAR00534 (EC 2.3.1.15), encoded by GPAM or GPAT3 or GPAT4 or GPAT2. PMID 12573444, 17170135, 17389595.
- gamma-linolenoyl-CoA + sn-glycerol-3-phosphate -> 1-acylglycerol-3P-gamma-lin + CoA in the cytosol. MAR00535 (EC 2.3.1.15), encoded by GPAM or GPAT3 or GPAT4 or GPAT2. PMID 12573444, 17170135, 17389595.
- dihomo-gamma-linolenoyl-CoA + sn-glycerol-3-phosphate -> 1-acylglycerol-3P-dihomo-gamma + CoA in the cytosol. MAR00536 (EC 2.3.1.15), encoded by GPAM or GPAT3 or GPAT4 or GPAT2. PMID 12573444, 17170135, 17389595.
- arachidonyl-CoA + sn-glycerol-3-phosphate -> 1-acylglycerol-3P-arach + CoA in the cytosol. MAR00537 (EC 2.3.1.15), encoded by GPAM or GPAT3 or GPAT4 or GPAT2. PMID 12573444, 17170135, 17389595.
- (7Z,10Z,13Z,16Z)-docosatetraenoyl-CoA + sn-glycerol-3-phosphate -> 1-acylglycerol-3P-7,10,13,16-docosa + CoA in the cytosol. MAR00538 (EC 2.3.1.15), encoded by GPAM or GPAT3 or GPAT4 or GPAT2. PMID 12573444, 17170135, 17389595.
- (9Z,12Z,15Z,18Z)-tetracosatetraenoyl-CoA + sn-glycerol-3-phosphate -> 1-acylglycerol-3P-9,12,15,18-tetraco + CoA in the cytosol. MAR00539 (EC 2.3.1.15), encoded by GPAM or GPAT3 or GPAT4 or GPAT2. PMID 12573444, 17170135, 17389595.
- (6Z,9Z,12Z,15Z,18Z)-tetracosapentaenoyl-CoA + sn-glycerol-3-phosphate -> 1-acylglycerol-3P-6,9,12,15,18-tetraco + CoA in the cytosol. MAR00540 (EC 2.3.1.15), encoded by GPAM or GPAT3 or GPAT4 or GPAT2. PMID 12573444, 17170135, 17389595.
- (4Z,7Z,10Z,13Z,16Z)-docosapentaenoyl-CoA + sn-glycerol-3-phosphate -> 1-acylglycerol-3P-4,7,10,13,16-docosa + CoA in the cytosol. MAR00541 (EC 2.3.1.15), encoded by GPAM or GPAT3 or GPAT4 or GPAT2. PMID 12573444, 17170135, 17389595.
- (11Z,14Z)-eicosadienoyl-CoA + sn-glycerol-3-phosphate -> 1-acylglycerol-3P-11,14-eicosa + CoA in the cytosol. MAR00542 (EC 2.3.1.15), encoded by GPAM or GPAT3 or GPAT4 or GPAT2. PMID 12573444, 17170135, 17389595.
- (13Z,16Z)-docosadienoyl-CoA + sn-glycerol-3-phosphate -> 1-acylglycerol-3P-13,16-docosa + CoA in the cytosol. MAR00543 (EC 2.3.1.15), encoded by GPAM or GPAT3 or GPAT4 or GPAT2. PMID 12573444, 17170135, 17389595.
- 10,13,16-docosatrienoyl-CoA + sn-glycerol-3-phosphate -> 1-acylglycerol-3P-10,13,16-docosa + CoA in the cytosol. MAR00544 (EC 2.3.1.15), encoded by GPAM or GPAT3 or GPAT4 or GPAT2. PMID 12573444, 17170135, 17389595.
- 1-acylglycerol-LD-TG1 pool + ATP -> ADP + H+ + 1-acylglycerol-3P pool in the cytosol. MAR00673 (EC 2.7.1.94), encoded by AGK.
- 1-acylglycerol-3P pool + acyl-CoA pool -> CoA + phosphatidate-LD-TAG pool in the cytosol. MAR00588 (EC 2.3.1.51), encoded by ABHD5 or AGPAT4 or MBOAT2 or AGPAT5 or AGPAT3 or AGPAT2 or MBOAT1 or LCLAT1 or AGPAT1. PMID 16620771.
- H2O + phosphatidate-LD-TAG pool -> 1,2-diacylglycerol-LD-TAG pool + Pi in the cytosol. MAR00596 (EC 3.1.3.4), encoded by PLPP1 or LPIN2 or PLPPR2 or PLPPR4 or PLPPR3 or LPIN3 or LPIN1 or PLPP2 or PLPP5 or PLPP3 or PLPP4. PMID 15258914, 8403799. Closed in the default model.
- 1-acylglycerol-LD-PC pool + ATP -> ADP + H+ + 1-acylglycerol-3P pool in the cytosol. MAR00674 (EC 2.7.1.94), encoded by AGK.
- 1-acylglycerol-LD-PE pool + ATP -> ADP + H+ + 1-acylglycerol-3P pool in the cytosol. MAR00675 (EC 2.7.1.94), encoded by AGK.
- 1-acylglycerol-LD-PS pool + ATP -> ADP + H+ + 1-acylglycerol-3P pool in the cytosol. MAR00676 (EC 2.7.1.94), encoded by AGK.
- 1-acylglycerol-LD-PI pool + ATP -> ADP + H+ + 1-acylglycerol-3P pool in the cytosol. MAR00677 (EC 2.7.1.94), encoded by AGK.
- 1-acylglycerol-LD-SM pool + ATP -> ADP + H+ + 1-acylglycerol-3P pool in the cytosol. MAR00678 (EC 2.7.1.94), encoded by AGK.
- ethanolamine-phosphate + H2O -> acetaldehyde + H+ + NH3 + Pi in the cytosol. MAR04296 (EC 4.2.3.2), encoded by ETNPPL. PMID 5498429. Closed in the default model.
- DHAP + H2O -> glycerone + Pi in the extracellular. MAR04390 (EC 3.1.3.1), encoded by ALPL or ALPP or ALPG or ALPI. PMID 1730777, 3042787. Closed in the default model.
- H2O + PC-LD pool -> 2-lysolecithin pool + H+ + fatty acid pool in the lysosome. MAR05254 (EC 3.1.1.4), encoded by PLA2G10 or PLA2G3 or PLA2G4C or PLA2G4A or PLA2G2D or PLA2G12A or PLA2G5 or PLA2G12B or PLA2G2F or PLA2G4D or PLB1 or PLA2G4F or JMJD7-PLA2G4B or PLA2G1B or PLAAT3 or PLA2G6 or PLA2G2C or PLA2G4E or PLA2G2A or PLA2G2E or PLA2G4B. PMID 11275266, 14744027, 7356635. Closed in the default model.

Genes: AKR1B1, AKR1A1, ADH6, ADH1A, ADH7, ADH1B, ADH5, AKR1B10, ADH4, ADH1C, ALDH3A2, ALDH2, ALDH1B1, ALDH9A1, ALDH7A1, GPAM, GPAT3, GPAT4, GPAT2, ABHD5, AGPAT4, MBOAT2, AGPAT5, AGPAT3, AGPAT2, MBOAT1, LCLAT1, AGPAT1, PLPP1, LPIN2, PLPPR2, PLPPR4, PLPPR3, LPIN3, LPIN1, PLPP2, PLPP5, PLPP3, PLPP4, AGK, ETNPPL, ALPL, ALPP, ALPG, ALPI, PLA2G10, PLA2G3, PLA2G4C, PLA2G4A, PLA2G2D, PLA2G12A, PLA2G5, PLA2G12B, PLA2G2F, PLA2G4D, PLB1, PLA2G4F, JMJD7-PLA2G4B, PLA2G1B, PLAAT3, PLA2G6, PLA2G2C, PLA2G4E, PLA2G2A, PLA2G2E, PLA2G4B